Fatty acid biosynthesis in Saccharomyces cerevisiae S288C
Subsystem of Model Exported from COBRA Toolbox (hongzhonglu/yeast_GEM_multi_omics_analysis), a genome-scale metabolic model of Saccharomyces cerevisiae S288C. It holds 27 reactions and 12 genes.

- acetyl-CoA + ACP1 <-> acetyl-ACP + CoA in the cytoplasm. acetyl-CoA ACP transacylase, encoded by ACP1.
- acetyl-CoA + ATP + bicarbonate -> ADP + H+ + malonyl-CoA + phosphate in the cytoplasm. acetyl-CoA carboxylase, reaction, encoded by BPL1 and ACC1.
- acetyl-CoA + 21 H+ + 7 malonyl-CoA + 14 NADPH -> 7 CO2 + 7 CoA + 7 H2O + 14 NADP(+) + palmitoyl-CoA in the cytoplasm. fatty-acyl-CoA synthase (n-C16:0CoA), encoded by FAS1 and FAS2.
- acetyl-CoA + 24 H+ + 8 malonyl-CoA + 16 NADPH -> 8 CO2 + 8 CoA + 8 H2O + 16 NADP(+) + stearoyl-CoA in the cytoplasm. fatty-acyl-CoA synthase (n-C18:0CoA), encoded by FAS1 and FAS2.
- malonyl-CoA + ACP1 <-> carboxyacetyl-ACP + CoA in the cytoplasm. malonyl-CoA-ACP transacylase, encoded by ACP1 and MCT1.
- H+ + NADPH + acetoacetyl-ACP -> NADP(+) + 3-hydroxybutanoyl-ACP in the cytoplasm. 3-oxoacyl-ACP reductase (3-hydroxybutanoyl-ACP), encoded by OAR1.
- H+ + NADPH + 3-oxo-hexanoyl-ACP -> NADP(+) + 3-hydroxyhexanoyl-ACP in the cytoplasm. 3-oxoacyl-ACP reductase (3-hydroxyhexanoyl-ACP), encoded by OAR1.
- H+ + NADPH + 3-oxo-octanoyl-ACP -> NADP(+) + 3-hydroxyoctanoyl-ACP in the cytoplasm. 3-oxoacyl-ACP reductase (3-hydroxyoctanoyl-ACP), encoded by OAR1. MetaNetX ID curated (PR #220)
- CoA + ATP + laurate <-> lauroyl-CoA + AMP + diphosphate in the cytoplasm. fatty-acid--CoA ligase (dodecanoate), ER membrane, encoded by FAA1.
- CoA + ATP + myristate <-> myristoyl-CoA + AMP + diphosphate in the cytoplasm. fatty-acid--CoA ligase (tetradecanoate), ER membrane, encoded by FAA4 or FAA1.
- CoA + ATP + palmitate <-> palmitoyl-CoA + AMP + diphosphate in the cytoplasm. fatty-acid--CoA ligase (hexadecanoate), ER membrane, encoded by FAA4 or FAA1.
- CoA + ATP + palmitoleate <-> palmitoleoyl-CoA(4-) + AMP + diphosphate in the cytoplasm. fatty-acid--CoA ligase (hexadecenoate), ER membrane, encoded by FAA4 or FAA1.
- CoA + ATP + stearate <-> stearoyl-CoA + AMP + diphosphate in the cytoplasm. fatty-acid--CoA ligase (octadecanoate), ER membrane, encoded by FAA4 or FAA1.
- CoA + ATP + oleate <-> oleoyl-CoA + AMP + diphosphate in the cytoplasm. fatty-acid--CoA ligase (octadecenoate), ER membrane, encoded by FAA4 or FAA1.
- CoA + ATP + laurate <-> diphosphate + AMP + lauroyl-CoA in the cytoplasm. fatty-acid--CoA ligase (dodecanoate), lipid particle, encoded by FAA1.
- CoA + ATP + myristate <-> diphosphate + AMP + myristoyl-CoA in the cytoplasm. fatty-acid--CoA ligase (tetradecanoate), lipid particle, encoded by FAA4 or FAA1.
- CoA + ATP + palmitate <-> diphosphate + AMP + palmitoyl-CoA in the cytoplasm. fatty-acid--CoA ligase (hexadecanoate), lipid particle, encoded by FAA4 or FAA1.
- CoA + ATP + palmitoleate <-> diphosphate + AMP + palmitoleoyl-CoA(4-) in the cytoplasm. fatty-acid--CoA ligase (hexadecenoate), lipid particle, encoded by FAA4 or FAA1.
- CoA + ATP + stearate <-> diphosphate + AMP + stearoyl-CoA in the cytoplasm. fatty-acid--CoA ligase (octadecanoate), lipid particle, encoded by FAA4 or FAA1.
- CoA + ATP + oleate <-> diphosphate + AMP + oleoyl-CoA in the cytoplasm. fatty-acid--CoA ligase (octadecenoate), lipid particle, encoded by FAA4 or FAA1.
- CoA + ATP + behenate <-> docosanoyl-CoA + AMP + diphosphate in the cytoplasm. fatty-acid--CoA ligase (behenate), ER membrane, encoded by FAT1.
- CoA + ATP + lignoceric acid <-> tetracosanoyl-CoA + AMP + diphosphate in the cytoplasm. fatty-acid--CoA ligase (lignoceric acid), ER membrane, encoded by FAT1.
- CoA + ATP + cerotic acid <-> hexacosanoyl-CoA + AMP + diphosphate in the cytoplasm. fatty-acid--CoA ligase (cerotic acid), ER membrane, encoded by FAT1.
- CoA + ATP + behenate <-> diphosphate + AMP + docosanoyl-CoA in the cytoplasm. fatty-acid--CoA ligase (behenate), lipid particle, encoded by FAT1.
- CoA + ATP + lignoceric acid <-> diphosphate + AMP + tetracosanoyl-CoA in the cytoplasm. fatty-acid--CoA ligase (lignoceric acid), lipid particle, encoded by FAT1.
- CoA + ATP + cerotic acid <-> diphosphate + AMP + hexacosanoyl-CoA in the cytoplasm. fatty-acid--CoA ligase (cerotic acid), lipid particle, encoded by FAT1.
- ATP + CoA + (9Z,12Z)-octadecadienoate -> AMP + diphosphate + trans-2,cis-9-octadecadienoyl-CoA in the cytoplasm. long-chain-fatty-acid---CoA ligase, encoded by FAA1 or FAA2 or FAA4 or FAA3. metabolites observed in metabolomics data (PR #156)

Genes: ACP1, BPL1, ACC1, MCT1, FAS1, FAS2, OAR1, FAA1, FAA4, FAT1, FAA2, FAA3